One subsystem of Mus musculus (SchroederLabWSU/ecMMU1868-TPS), a genome-scale metabolic model of Mus musculus: 8 reactions and 5 genes.

1. HMR 7255
   Dehydrodolichol Diphosphate, Human Liver Homolog + 10 H+ + 10 NADH => Dolichol Diphosphate, Human Liver Homolog + 10 NAD+  (cytoplasm)

2. Dolichyl-Diphosphate Phosphohydrolase
   0.1 Dolichol Diphosphate, Human Liver Homolog + H2O => 0.1 Dolichyl Phosphate + H+ + Orthophosphate  (cytoplasm)
   Genes: Dolpp1

3. UDPglucose:Dolichyl-Phosphate Beta-D-Glucosyltransferase
   0.1 Dolichyl Phosphate + Uridine-5'-Diphosphate-Glucose => 0.1 Dolichyl Beta-D-Glucosyl Phosphate, Human Liver Homolog + Uridine Diphosphate  (endoplasmic_reticulum)
   Genes: Alg5

4. Alpha-1, 6-Mannosyl-Glycoprotein 4-Beta-N-Acetylglucosaminyltransferase
   (GlcNAc)6 (Man)3 (Asn)1 + Uridine-5'-Diphosphate-N-Acetyl-Alpha-D-Glucosamine => (GlcNAc)7 (Man)3 (Asn)1 + H+ + Uridine Diphosphate  (Golgi)
   Genes: Mgat4c

5. (2E, 6E)-Farnesyl Diphosphate Synthase
   Diphosphate + Trans,Trans,Cis-Geranylgeranyl Diphosphate => Dimethylallyl Diphosphate + Farnesyl Diphosphate  (cytoplasm)
   Genes: Ggps1

6. (2E, 6E)-Farnesyl Diphosphate Synthase (reversible)
   Dimethylallyl Diphosphate + Farnesyl Diphosphate => Diphosphate + Trans,Trans,Cis-Geranylgeranyl Diphosphate  (cytoplasm)
   Genes: Ggps1

7. (2E, 6E)-Farnesyl Diphosphate Synthase
   Diphosphate + Trans,Trans,Cis-Geranylgeranyl Diphosphate => Dimethylallyl Diphosphate + Farnesyl Diphosphate  (cytoplasm)
   Genes: Fdps

8. (2E, 6E)-Farnesyl Diphosphate Synthase (reversible)
   Dimethylallyl Diphosphate + Farnesyl Diphosphate => Diphosphate + Trans,Trans,Cis-Geranylgeranyl Diphosphate  (cytoplasm)
   Genes: Fdps

Subsystem: N-glycan metabolism